AGORA 1.03 Acidaminococcus fermentans DSM 20731: Thiamine metabolism
Organism: Acidaminococcus fermentans DSM 20731
8 reactions and 8 genes.

1. 4-amino-5-hydroxymethyl-2-methylpyrimidine synthetase (AHMMPS)
   5-amino-1-(5-phospho-D-ribosyl)imidazole + Water -> 4-Amino-5-hydroxymethyl-2-methylpyrimidine + glycolaldehyde + 0.5 O2 + hydrogenphosphate  (cytosol)
   Genes: g.2555.peg.1851

2. hydroxymethylpyrimidine kinase (ATP) (HMPK1), EC 2.7.1.49
   4-Amino-5-hydroxymethyl-2-methylpyrimidine + ATP -> 4-Amino-2-methyl-5-phosphomethylpyrimidine + ADP + proton  (cytosol)
   Genes: 591001.3.peg.490

3. phosphomethylpyrimidine kinase (PMPK), EC 2.7.4.7
   4-Amino-2-methyl-5-phosphomethylpyrimidine + ATP -> 2-Methyl-4-amino-5-hydroxymethylpyrimidine diphosphate + ADP  (cytosol)
   Genes: 591001.3.peg.490

4. thiamine-phosphate diphosphorylase (TMPPP), EC 2.5.1.3
   2-Methyl-4-amino-5-hydroxymethylpyrimidine diphosphate + 4-Methyl-5-(2-phosphoethyl)-thiazole + proton -> Diphosphate + Thiamin monophosphate  (cytosol)
   Genes: 591001.3.peg.491

5. 4-amino-2-methyl-5-phosphomethylpyrimidine synthetase (AMPMS2)
   5-amino-1-(5-phospho-D-ribosyl)imidazole + Water + Nicotinamide adenine dinucleotide -> 4-Amino-2-methyl-5-phosphomethylpyrimidine + 2 Formate + 3 proton + Nicotinamide adenine dinucleotide - reduced  (cytosol)
   Genes: 591001.3.peg.517

6. hydroxyethylthiazole kinase (HETZK), EC 2.7.1.50
   4-Methyl-5-(2-hydroxyethyl)-thiazole + ATP -> 4-Methyl-5-(2-phosphoethyl)-thiazole + ADP + proton  (cytosol)
   Genes: g.2555.peg.1414

7. thiazole phosphate synthesis (THZPSN)
   ATP + L-cysteine + 1-deoxy-D-xylulose 5-phosphate + L-tyrosine -> 4-Hydroxy-benzyl alcohol + 4-Methyl-5-(2-phosphoethyl)-thiazole + L-alanine + AMP + carbon dioxide + Water + proton + Diphosphate  (cytosol)
   Genes: unknown genes and (g.2555.peg.792 or g.2555.peg.1027) and unknown gene

8. Thiamin Pyrophosphokinase (Ec 2.7.6.2) (TMDPK)
   ATP + Thiamin -> AMP + proton + Thiamine diphosphate  (cytosol)
   Genes: g.2555.peg.2006

Genes: g.2555.peg.1851, 591001.3.peg.517, g.2555.peg.1414, 591001.3.peg.490, g.2555.peg.792, g.2555.peg.1027, g.2555.peg.2006, 591001.3.peg.491